# Cardiolipin Biosynthesis CL(16:1(9Z)/22:5(4Z,7Z,10Z,13Z,16Z)/18:1(11Z)/18:1(11Z)) (SMP0027811, PW028688)

Organism: Homo sapiens
Category: Metabolic

## Steps
1. NADH + Dihydroxyacetone phosphate + Hydrogen Ion => NAD + Glycerol 3-phosphate; catalysed by Glycerol-3-phosphate dehydrogenase [NAD(+)], cytoplasmic (GPD1)
2. Palmitoleyl-CoA + Glycerol 3-phosphate => Coenzyme A + LPA(16:1(9Z)/0:0); catalysed by Glycerol-3-phosphate acyltransferase 1, mitochondrial (GPAM)
3. Osbondoyl-CoA + LPA(16:1(9Z)/0:0) => PA(16:1(9Z)/22:5(4Z,7Z,10Z,13Z,16Z)) + Coenzyme A; catalysed by 1-acyl-sn-glycerol-3-phosphate acyltransferase epsilon (AGPAT5)
4. PA(16:1(9Z)/22:5(4Z,7Z,10Z,13Z,16Z)) + Cytidine triphosphate => Pyrophosphate + CDP-DG(16:1(9Z)/22:5(4Z,7Z,10Z,13Z,16Z)); catalysed by Phosphatidate cytidylyltransferase 2 (CDS2); EC 2.7.7.41
5. Glycerol 3-phosphate + CDP-DG(16:1(9Z)/22:5(4Z,7Z,10Z,13Z,16Z)) => Cytidine monophosphate + PGP(16:1(9Z)/22:5(4Z,7Z,10Z,13Z,16Z)); catalysed by CDP-diacylglycerol--glycerol-3-phosphate 3-phosphatidyltransferase, mitochondrial (PGS1); EC 2.7.8.5
6. PGP(16:1(9Z)/22:5(4Z,7Z,10Z,13Z,16Z)) + Water => PG(16:1(9Z)/22:5(4Z,7Z,10Z,13Z,16Z)) + Phosphate; catalysed by Phosphatidylglycerophosphatase and protein-tyrosine phosphatase 1 (PTPMT1)
7. PG(16:1(9Z)/22:5(4Z,7Z,10Z,13Z,16Z)) + CDP-DG(18:1(11Z)/18:1(11Z)) => Cytidine monophosphate + CL(16:1(9Z)/22:5(4Z,7Z,10Z,13Z,16Z)/18:1(11Z)/18:1(11Z)); catalysed by Cardiolipin synthase (CRLS1)

## Linked pathways
Glycolysis via Dihydroxyacetone phosphate

## Proteins
Phosphatidate cytidylyltransferase 2 (CDS2, O95674); Cardiolipin synthase (CRLS1, Q9UJA2); CDP-diacylglycerol--glycerol-3-phosphate 3-phosphatidyltransferase, mitochondrial (PGS1, Q32NB8); Glycerol-3-phosphate acyltransferase 1, mitochondrial (GPAM, Q9HCL2); Glycerol-3-phosphate dehydrogenase [NAD(+)], cytoplasmic (GPD1, P21695); Phosphatidylglycerophosphatase and protein-tyrosine phosphatase 1 (PTPMT1, Q8WUK0); 1-acyl-sn-glycerol-3-phosphate acyltransferase epsilon (AGPAT5, Q9NUQ2)

## Metabolites
CDP-DG(16:1(9Z)/22:5(4Z,7Z,10Z,13Z,16Z)); CDP-DG(18:1(11Z)/18:1(11Z)); CL(16:1(9Z)/22:5(4Z,7Z,10Z,13Z,16Z)/18:1(11Z)/18:1(11Z)); Coenzyme A; Cytidine monophosphate; Cytidine triphosphate; Dihydroxyacetone phosphate; Glycerol 3-phosphate; Hydrogen Ion; LPA(16:1(9Z)/0:0); NAD; NADH; Osbondoyl-CoA; PA(16:1(9Z)/22:5(4Z,7Z,10Z,13Z,16Z)); PG(16:1(9Z)/22:5(4Z,7Z,10Z,13Z,16Z)); PGP(16:1(9Z)/22:5(4Z,7Z,10Z,13Z,16Z)); Palmitoleyl-CoA; Phosphate; Pyrophosphate; Water

## Summary
Cardiolipin (CL) is an important component of the inner mitochondrial membrane where it constitutes about 20% of the total lipid composition. It is essential for the optimal function of numerous enzymes that are involved in mitochondrial energy metabolism. (Wikipedia) Cardiolipin biosynthesis occurs mainly in the mitochondria, but there also exists an alternative synthesis route for CDP-diacylglycerol that takes place in the endoplasmic reticulum. This second route may supplement this pathway. All membrane-localized enzymes are coloured dark green in the image. First, dihydroxyacetone phosphate (or glycerone phosphate) from glycolysis is used by the cytosolic enzyme glycerol-3-phosphate dehydrogenase [NAD(+)] to synthesize sn-glycerol 3-phosphate. Second, the mitochondrial outer membrane enzyme glycerol-3-phosphate acyltransferase esterifies an acyl-group to the sn-1 position of sn-glycerol 3-phosphate to form 1-acyl-sn-glycerol 3-phosphate (lysophosphatidic acid or LPA). Third, the enzyme 1-acyl-sn-glycerol-3-phosphate acyltransferase converts LPA into phosphatidic acid (PA or 1,2-diacyl-sn-glycerol 3-phosphate) by esterifying an acyl-group to the sn-2 position of the glycerol backbone. PA is then transferred to the inner mitochondrial membrane to continue cardiolipin synthesis. Fourth, magnesium-dependent phosphatidate cytidylyltransferase catalyzes the conversion of PA into CDP-diacylglycerol. Fifth, CDP-diacylglycerol--glycerol-3-phosphate 3-phosphatidyltransferase synthesizes phosphatidylglycerophosphate (PGP). Sixth, phosphatidylglycerophosphatase and protein-tyrosine phosphatase dephosphorylates PGP to form phosphatidylglycerol (PG). Last, cardiolipin synthase catalyzes the synthesis of cardiolipin by transferring a phosphatidyl group from a second CDP-diacylglycerol to PG. It requires a divalent metal cation cofactor.

## References
PMID 16678169, PMID 21173190, PMID 22409430, PMID 18238778, PMID 16460752, PMID 24549054, PMID 7772607, PMID 14702039, PMID 17974005